1947718.0 (lanl/friendlyNets): Phenylalanine metabolism
Organism: Treponema sp. UBA3862
3 reactions and 7 genes.
The model file names no subsystems; reactions are grouped by the subsystem or pathway that their identifiers have in BiGG, VMH, KEGG or MetaCyc, so a group may be only a fragment of its pathway.

1. acetaldehyde:NAD+ oxidoreductase (CoA-acetylating) (rxn00171_c0), EC 1.2.1.10
   Acetaldehyde + NAD + CoA <-> NADH + Acetyl-CoA + H+  (cytosol)
   Genes: MCR5171728.1 or MCR5171728.1

2. 4-hydroxy-2-oxopentanoate pyruvate-lyase (acetaldehyde-forming) (rxn00540_c0), EC 4.1.3.39
   Pyruvate + Acetaldehyde <-> 4-Hydroxy-2-oxovalerate  (cytosol)
   Genes: MCR5172568.1

3. L-Phenylalanine:2-oxoglutarate aminotransferase (rxn00493_c0), EC 2.6.1.1, 2.6.1.5, 2.6.1.57
   2-Oxoglutarate + L-Phenylalanine <-> Phenylpyruvate + L-Glutamate  (cytosol)
   Genes: MCR5172142.1 or MCR5171713.1 or MCR5172984.1 or MCR5171713.1 or MCR5171602.1 or MCR5172781.1